One subsystem of AGORA2 Rhodococcus rhodochrous ATCC 17895, a genome-scale metabolic model of Rhodococcus rhodochrous ATCC 17895, version 2.01: 12 reactions and 11 genes.

1. 3,4-Dihydroxy-2-butanone-4-phosphate synthase, EC 4.1.99.12
   D-ribulose 5-phosphate(2-) => 3,4-dihydroxy-2-butanone 4-phosphate + Formate + H+  (cytosol)
   Genes: L299_RS0103080 and L299_RS0103080
   MetaNetX MNXR26412

2. riboflavin synthase, EC 2.5.1.9
   4-(1-D-Ribitylamino)-5-aminouracil + 3,4-dihydroxy-2-butanone 4-phosphate => 6,7-Dimethyl-8-(1-D-ribityl)lumazine + 2 H2O + phosphate  (cytosol)
   Genes: L299_RS0103075 or L299_RS0117665
   MetaNetX MNXR82301

3. riboflavin synthase, EC 2.5.1.9
   2 6,7-Dimethyl-8-(1-D-ribityl)lumazine => 4-(1-D-Ribitylamino)-5-aminouracil + Riboflavin  (cytosol)
   Genes: L299_RS0103085
   MetaNetX MNXR84099

4. Riboflavin Kinase, EC 2.7.1.26
   ATP + Riboflavin => ADP + FMN + H+  (cytosol)
   Genes: L299_RS0118310 and L299_RS0118310
   KEGG R00549; MetaNetX MNXR103429

5. FMN Adenylyltransferase, EC 2.7.7.2
   ATP + FMN + H+ => FAD + Diphosphate  (cytosol)
   Genes: L299_RS0118310 and L299_RS0118310
   Rhea 17240; KEGG R00161; MetaNetX MNXR95501

6. FMN reductase, EC 1.5.1.29
   FMN + H+ + NADH => Reduced FMN + NAD+  (cytosol)
   Genes: L299_RS0111770
   MetaNetX MNXR69003

7. Ferroxidase, EC 1.16.3.1
   4 Fe2+ + 4 H+ + O2 => 4 Fe3+ + 2 H2O  (cytosol)
   Genes: L299_RS0109565
   MetaNetX MNXR2250

8. GTP cyclohydrolase II, EC 3.5.4.25
   GTP + 3 H2O => 2,5-Diamino-6-hydroxy-4-(5-phosphoribosylamino)-pyrimidine + Formate + 2 H+ + Diphosphate  (cytosol)
   Genes: L299_RS0103080
   MetaNetX MNXR2835

9. diaminohydroxyphosphoribosylaminopyrimidine deaminase, EC 3.5.4.26
   2,5-Diamino-6-hydroxy-4-(5-phosphoribosylamino)-pyrimidine + H2O + H+ => 5-Amino-6-(5-phosphoribosylamino)uracil + Ammonium  (cytosol)
   Genes: L299_RS0103090 and L299_RS0103090
   MetaNetX MNXR82287

10. 5-amino-6-(5-phosphoribosylamino)uracil reductase, EC 1.1.1.193
   5-Amino-6-(5-phosphoribosylamino)uracil + H+ + NADPH => 5-Amino-6-(5-phosphoribitylamino)uracil + NADP+  (cytosol)
   Genes: L299_RS0103090
   MetaNetX MNXR745

11. GTP diphosphokinase, EC 2.7.6.5
   ATP + GTP => AMP + Guanosine 3-diphosphate 5-triphosphate + H+  (cytosol)
   Genes: L299_RS0110395 or L299_RS0125455
   MetaNetX MNXR69192

12. 5-Nucleotidase (dTMP), EC 3.1.3.35, 3.1.3.5, 3.1.3.89
   H2O + NMN => phosphate + N-Ribosylnicotinamide  (cytosol)
   Genes: L299_RS0128170
   MetaNetX MNXR15016

Genes: L299_RS0103090, L299_RS0103080, L299_RS0109565, L299_RS0118310, L299_RS0111770, L299_RS0110395, L299_RS0125455, L299_RS0128170, L299_RS0103075, L299_RS0117665, L299_RS0103085

Subsystem: Vitamin B2 metabolism